Organism: Mus musculus
Category: Metabolic
Propagated by homology from PW039745

## Reactions and transport
1. NADH + Dihydroxyacetone phosphate + Hydrogen Ion => NAD + Glycerol 3-phosphate; catalysed by Glycerol-3-phosphate dehydrogenase [NAD(+)], cytoplasmic (Gpd1)
2. Anteisopentacosanoyl-CoA + Glycerol 3-phosphate => Coenzyme A + LPA(a-25:0/0:0); catalysed by Glycerol-3-phosphate acyltransferase 1, mitochondrial (Gpam)
3. Transport: LPA(a-25:0/0:0) [Mitochondrial Outer Membrane] => LPA(a-25:0/0:0) [Endoplasmic Reticulum Membrane]
4. LPA(a-25:0/0:0) + Tetradecanoyl-CoA => Coenzyme A + PA(a-25:0/14:0); catalysed by 1-acyl-sn-glycerol-3-phosphate acyltransferase beta (Agpat2)
5. Water + PA(a-25:0/14:0) => DG(a-25:0/14:0/0:0) + Phosphate; catalysed by Phosphatidate phosphatase LPIN1 (Lpin1)
6. Isotetradecanoyl-CoA + DG(a-25:0/14:0/0:0) => Coenzyme A + TG(a-25:0/14:0/i-14:0); catalysed by Diacylglycerol O-acyltransferase 1 (Dgat1)

## Linked pathways
Glycolysis via Dihydroxyacetone phosphate

## Proteins
Diacylglycerol O-acyltransferase 1 (Dgat1, Q9Z2A7); Glycerol-3-phosphate acyltransferase 1, mitochondrial (Gpam, Q61586); Phosphatidate phosphatase LPIN1 (Lpin1, Q91ZP3); 1-acyl-sn-glycerol-3-phosphate acyltransferase beta (Agpat2, Q8K3K7); Glycerol-3-phosphate dehydrogenase [NAD(+)], cytoplasmic (Gpd1, P13707)

## Metabolites
Anteisopentacosanoyl-CoA; Coenzyme A; DG(a-25:0/14:0/0:0); Dihydroxyacetone phosphate; Glycerol 3-phosphate; Hydrogen Ion; Isotetradecanoyl-CoA; LPA(a-25:0/0:0); NAD; NADH; PA(a-25:0/14:0); Phosphate; TG(a-25:0/14:0/i-14:0); Tetradecanoyl-CoA; Water

## Description
A triglyceride (TG, triacylglycerol, TAG, or triacylglyceride) is an ester derived from glycerol and three fatty acids. Triglycerides are the main constituents of body fat in humans and other animals, as well as vegetable fat. They are also present in the blood to enable the bidirectional transference of adipose fat and blood glucose from the liver, and are a major component of human skin oils (Wikipedia). De novo biosynthesis of triglycerides is also known as the phosphatidic acid pathway, and it is mainly associated with the liver and adipose tissue. All membrane-localized enzymes are coloured dark green in the image. First, dihydroxyacetone phosphate (or glycerone phosphate) from glycolysis is used by the cytosolic enzyme glycerol-3-phosphate dehydrogenase [NAD(+)] to synthesize sn-glycerol 3-phosphate. Second, the mitochondrial outer membrane enzyme glycerol-3-phosphate acyltransferase esterifies an acyl-group to the sn-1 position of sn-glycerol 3-phosphate to form 1-acyl-sn-glycerol 3-phosphate (lysophosphatidic acid or LPA). The next three steps are localized to the endoplasmic reticulum membrane. The enzyme 1-acyl-sn-glycerol-3-phosphate acyltransferase converts LPA into phosphatidic acid (1,2-diacyl-sn-glycerol 3-phosphate) by esterifying an acyl-group to the sn-2 position of the glycerol backbone. Next, magnesium-dependent phosphatidate phosphatase catalyzes the conversion of phosphatidic acid into diacylglycerol. Last, the enzyme diacylglycerol O-acyltransferase synthesizes triacylglycerol from diacylglycerol and a fatty acyl-CoA.

## References
PMID 8944226

Pathway: De Novo Triacylglycerol Biosynthesis TG(a-25:0/14:0/i-14:0) (SMP0103408, PW104448)